Organism: Homo sapiens
Category: Metabolite Pathway / Metabolic

Steps
1. NADH + Dihydroxyacetone phosphate + Hydrogen Ion => NAD + Glycerol 3-phosphate; enzyme: Glycerol-3-phosphate dehydrogenase [NAD(+)], cytoplasmic (GPD1)
2. Heneicosanoyl-CoA + Glycerol 3-phosphate => Coenzyme A + LPA(21:0/0:0); enzyme: Glycerol-3-phosphate acyltransferase 1, mitochondrial (GPAM)
3. Eicosanoyl-CoA + LPA(21:0/0:0) => Coenzyme A + PA(21:0/20:0); enzyme: 1-acyl-sn-glycerol-3-phosphate acyltransferase alpha (AGPAT1)
4. Water + PA(21:0/20:0) => DG(21:0/20:0/0:0) + Phosphate; enzyme: Phosphatidate phosphatase LPIN1 (LPIN1)
5. DG(21:0/20:0/0:0) + Docosanoyl-CoA => Coenzyme A + TG(21:0/20:0/22:0); enzyme: Diacylglycerol O-acyltransferase 1 (DGAT1)

Linked pathways
Glycolysis via Dihydroxyacetone phosphate

Proteins
Glycerol-3-phosphate acyltransferase 1, mitochondrial (GPAM, Q9HCL2); Glycerol-3-phosphate dehydrogenase [NAD(+)], cytoplasmic (GPD1, P21695); 1-acyl-sn-glycerol-3-phosphate acyltransferase alpha (AGPAT1, Q99943); Diacylglycerol O-acyltransferase 1 (DGAT1, O75907); Phosphatidate phosphatase LPIN1 (LPIN1, Q14693)

Metabolites
Coenzyme A; DG(21:0/20:0/0:0); Dihydroxyacetone phosphate; Docosanoyl-CoA; Eicosanoyl-CoA; Glycerol 3-phosphate; Heneicosanoyl-CoA; Hydrogen Ion; LPA(21:0/0:0); NAD; NADH; PA(21:0/20:0); Phosphate; TG(21:0/20:0/22:0); Water

Summary
A triglyceride (TG, triacylglycerol, TAG, or triacylglyceride) is an ester derived from glycerol and three fatty acids. Triglycerides are the main constituents of body fat in humans and other animals, as well as vegetable fat. They are also present in the blood to enable the bidirectional transference of adipose fat and blood glucose from the liver, and are a major component of human skin oils. (Wikipedia) De novo biosynthesis of triglycerides is also known as the phosphatidic acid pathway, and it is mainly associated with the liver and adipose tissue. All membrane-localized enzymes are coloured dark green in the image. First, dihydroxyacetone phosphate (or glycerone phosphate) from glycolysis is used by the cytosolic enzyme glycerol-3-phosphate dehydrogenase [NAD(+)] to synthesize sn-glycerol 3-phosphate. Second, the mitochondrial outer membrane enzyme glycerol-3-phosphate acyltransferase esterifies an acyl-group to the sn-1 position of sn-glycerol 3-phosphate to form 1-acyl-sn-glycerol 3-phosphate (lysophosphatidic acid or LPA). The next three steps are localized to the endoplasmic reticulum membrane. The enzyme 1-acyl-sn-glycerol-3-phosphate acyltransferase converts LPA into phosphatidic acid (1,2-diacyl-sn-glycerol 3-phosphate) by esterifying an acyl-group to the sn-2 position of the glycerol backbone. Next, magnesium-dependent phosphatidate phosphatase catalyzes the conversion of phosphatidic acid into diacylglycerol. Last, the enzyme diacylglycerol O-acyltransferase synthesizes triacylglycerol from diacylglycerol and a fatty acyl-CoA.

References
PMID 18238778, PMID 21873652, PMID 16214399, PMID 8944226, PMID 24549054, PMID 7772607, PMID 14702039, PMID 17974005

Pathway: De Novo Triacylglycerol Biosynthesis TG(21:0/20:0/22:0) (SMP0026420, PW027295)